One subsystem of Path2Models BMID000000141895, a genome-scale metabolic model of Acinetobacter baumannii (strain 1656-2): 25 reactions and 17 genes.
The model assigns no subsystems; reactions are grouped by the KEGG pathway of their KEGG reaction, so a group may be only a fragment of its pathway. Arrows are two-way because the pipeline did not curate directions.

reaction | equation | compartment | EC | gene rule | PMID
CDP-diacylglycerol:L-serine 3-phosphatidyltransferase | H(+) + CMP + 3-sn-phosphatidyl-L-serine <=> a CDP-diacylglycerol + L-serine | intracellular | 2.7.8.8 | ABK1_3267 | -
CTP:phosphatidate cytidyltransferase | H(+) + diphosphate(3-) + a CDP-diacylglycerol <=> H(+) + a 1,2-diacylglycerol-3-phosphate + CTP(3-) | intracellular | 2.7.7.41 | ABK1_2559 | -
acyl-CoA:1-acyl-sn-glycerol-3-phosphate 2-O-acyltransferase | a 1,2-diacylglycerol-3-phosphate + CoA <=> 1-acyl-sn-glycerol 3-phosphate + acyl-CoA | intracellular | 2.3.1.51 | ABK1_3243 | -
acyl-CoA:sn-glycerol-3-phosphate 1-O-acyltransferase | CoA + 1-acyl-sn-glycerol 3-phosphate <=> acyl-CoA + sn-glycerol 3-phosphate(2-) | intracellular | 2.3.1.15 | ABK1_3339 | -
Phosphatidylglycerol cholinephosphohydrolase | H2O + sn-glycerol 3-phosphate(2-) <=> H(+) + 1,2-diacyl-sn-glycerol + sn-glycerol 3-phosphate(2-) | intracellular | 3.1.4.3 | ABK1_0075 or ABK1_1487 | -
ATP:1,2-diacylglycerol 3-phosphotransferase | H(+) + a 1,2-diacylglycerol-3-phosphate + ADP <=> ATP + 1,2-diacyl-sn-glycerol | intracellular | 2.7.1.107 | ABK1_2961 | -
Phosphatidylcholine cholinephosphohydrolase | H(+) + choline phosphate + 1,2-diacyl-sn-glycerol <=> a 1,2-diacyl-sn-glycero-3-phosphocholine + H2O | intracellular | 3.1.4.3 | ABK1_0075 or ABK1_1487 | -
Phosphatidylcholine 1-acylhydrolase | H(+) + 2-acylglycerophosphocholine + fatty acid anion <=> H(+) + a 1,2-diacyl-sn-glycero-3-phosphocholine + H2O | intracellular | 3.1.1.32 | ABK1_2497 | -
Phosphatidylcholine 2-acylhydrolase | H(+) + fatty acid anion + 1-acylglycerophosphocholine <=> H(+) + a 1,2-diacyl-sn-glycero-3-phosphocholine + H2O | intracellular | 3.1.1.4 | ABK1_2497 | -
Phosphatidylethanolamine ethanolaminephosphohydrolase | H2O + sn-glycero-3-phosphoethanolamine zwitterion <=> phosphoethanolamine + 1,2-diacyl-sn-glycerol | intracellular | 3.1.4.3 | ABK1_0075 or ABK1_1487 | -
1,2-diacyl-sn-glycerol 3-phosphate phosphohydrolase | 1,2-diacyl-sn-glycerol + phosphate <=> a 1,2-diacylglycerol-3-phosphate + H2O | intracellular | 3.1.3.4, 3.1.3.81 | ABK1_2961 | -
CTP:1,2-diacyl-sn-glycerol 3-phosphotransferase | H(+) + a 1,2-diacylglycerol-3-phosphate + CDP <=> 1,2-diacyl-sn-glycerol + CTP(3-) | intracellular | 2.7.1.174 | ABK1_2961 | -
sn-Glycero-3-phosphoethanolamine glycerophosphohydrolase | H2O + sn-glycero-3-phosphoethanolamine zwitterion <=> H(+) + ethanolamine + sn-glycerol 3-phosphate(2-) | intracellular | 3.1.4.2, 3.1.4.46 | ABK1_2959 or ABK1_3180 | -
ethanolamine ammonia-lyase (acetaldehyde-forming) | NH4(+) + acetaldehyde <=> ethanolamine | intracellular | 4.3.1.7 | ABK1_1433 or ABK1_1434 | -
L-1-phosphatidylethanolamine:L-serine phosphatidyltransferase | ethanolamine + 3-sn-phosphatidyl-L-serine <=> sn-glycero-3-phosphoethanolamine zwitterion + L-serine | intracellular | 2.7.8.29 | ABK1_3631 | -
Phosphatidylethanolamine 2-acylhydrolase | H2O + sn-glycero-3-phosphoethanolamine zwitterion <=> H(+) + fatty acid anion + 1-acyl-sn-glycero-3-phosphoethanolamine | intracellular | 3.1.1.4 | ABK1_2497 | -
Phosphatidylserine 1-acylhydrolase | H2O + 3-sn-phosphatidyl-L-serine <=> 2-acyl-sn-glycero-3-phosphoserine + fatty acid anion | intracellular | 3.1.1.32 | ABK1_2497 | -
Phosphatidylethanolamine 1-acylhydrolase | H2O + sn-glycero-3-phosphoethanolamine zwitterion <=> H(+) + fatty acid anion + 2-acyl-sn-glycero-3-phosphoethanolamine | intracellular | 3.1.1.32 | ABK1_2497 | -
Phsophatidyl-L-serine carboxy-lyase | H(+) + 3-sn-phosphatidyl-L-serine <=> CO(2) + sn-glycero-3-phosphoethanolamine zwitterion | intracellular | 4.1.1.65 | ABK1_3631 | -
sn-Glycerol-3-phosphate:NAD+ 2-oxidoreductase | H(+) + NADH(2-) + glycerone phosphate <=> sn-glycerol 3-phosphate(2-) + NAD(+) | intracellular | 1.1.1.261, 1.1.1.8, 1.1.1.94 | ABK1_1229 | -
sn-Glycerol-3-phosphate:NADP+ 2-oxidoreductase | H(+) + NADPH + glycerone phosphate <=> NADP(+) + sn-glycerol 3-phosphate(2-) | intracellular | 1.1.1.261, 1.1.1.94 | ABK1_1229 | -
sn-Glycerol-3-phosphate:(acceptor) 2-oxidoreductase | H(+) + sn-glycerol 3-phosphate(2-) + FAD <=> H(+) + FADH2 + glycerone phosphate | intracellular | 1.1.5.3, 1.1.99.5 | ABK1_2968 | -
Phosphatidylglycerophosphate phosphohydrolase | H2O + 3-(3-sn-phosphatidyl)-sn-glycerol 1-phosphate <=> sn-glycerol 3-phosphate(2-) + phosphate | intracellular | 3.1.3.27 | ABK1_3646 | -
sn-Glycero-3-phosphocholine glycerophosphohydrolase | H2O + L-alpha-glycerophosphocholine <=> H(+) + sn-glycerol 3-phosphate(2-) + choline | intracellular | 3.1.4.2, 3.1.4.46 | ABK1_2959 or ABK1_3180 | -
CDP-diacylglycerol:sn-glycerol-3-phosphate 3-phosphatidyltransferase | H(+) + CMP + 3-(3-sn-phosphatidyl)-sn-glycerol 1-phosphate <=> a CDP-diacylglycerol + sn-glycerol 3-phosphate(2-) | intracellular | 2.7.8.5 | ABK1_0355 | -

Genes: ABK1_3267, ABK1_3243, ABK1_3339, ABK1_2961, ABK1_0075, ABK1_1487, ABK1_2497, ABK1_2959, ABK1_3180, ABK1_1229, ABK1_2968, ABK1_1433, ABK1_1434, ABK1_3646, ABK1_2559, ABK1_3631, ABK1_0355

Subsystem: Glycerophospholipid metabolism